AGORA2 Escherichia coli ThroopD: Sulfur metabolism
Organism: Escherichia coli ThroopD
8 reactions and 10 genes.

1. Adenosine phosphosulfate reductase (Menaquinol) (APSRmq), EC 1.8.4.8
   Menaquinol 8 + Phosphoadenosine phosphosulfate → 2 H+ + Menaquinone 8 + adenosine 3,5-bismonophosphate(4-) + Sulfite  (cytosol)
   Genes: 1116001.3.3524_12.peg

2. sulfite reductase (NADPH2) (SULRi), EC 1.8.1.2
   5 H+ + 3 NADPH + Sulfite → 3 H2O + Hydrogen sulfide + 3 NADP+  (cytosol)
   Genes: 1116001.3.3525_14.peg or 1116001.3.3526_15.peg

3. Thiosulfate Sulfurtransferase (THSFST), EC 2.8.1.1
   hydrogen cyanide + thiosulfate(2-) ⇌ H+ + Sulfite + thiocyanate  (cytosol)
   Genes: ECTHROOPD_RS21325

4. Sulfate adenyltransferase (SADT2), EC 2.7.7.4
   ATP + GTP + H2O + sulfate → 5-adenylyl sulfate(2-) + GDP + phosphate + Diphosphate  (cytosol)
   Genes: ECTHROOPD_RS17490 and ECTHROOPD_RS17485

5. Taurine dioxygenase (TAUDO), EC 1.14.11.17
   2-Oxoglutarate + O2 + Taurine → Aminoacetaldehyde + CO2 + H+ + Sulfite + Succinate  (cytosol)
   Genes: ECTHROOPD_RS02250

6. FMN-dependent monooxygenase taurine (TFMO2)
   Reduced FMN + O2 + Taurine → Aminoacetaldehyde + FMN + H2O + H+ + Sulfite  (cytosol)
   Genes: ECTHROOPD_RS05800

7. AMP,sulfite:thioredoxin-disulfide oxidoreductase(adenosine-5-phosphosulfate-forming) (PAAMOR), EC 1.8.4.10
   H2O + Phosphoadenosine phosphosulfate + Reduced thioredoxin → AMP + 2 H+ + phosphate + Sulfite + Oxidized thioredoxin  (cytosol)
   Genes: unknown gene and ECTHROOPD_RS17545

8. Thioredoxin reductase (EC 1.8.1.9) (TRDRr)
   H+ + NADPH + Oxidized thioredoxin ⇌ NADP+ + Reduced thioredoxin  (cytosol)
   Genes: ECTHROOPD_RS05560